100053.8 (emmamglass/ProbioticsAndWomensHealth): Glucosinolate biosynthesis
Organism: Leptospira alexanderi
6 reactions and 1 gene.
The model file names no subsystems; reactions are grouped by the subsystem or pathway that their identifiers have in BiGG, VMH, KEGG or MetaCyc, so a group may be only a fragment of its pathway.
Gene identifiers with a prefix, such as lbj:LBJ_1913, appear to be sequence matches in KEGG and can belong to other species.

- 2-(2'-Methylthio)ethylmalate <-> 3-(2'-Methylthio)ethylmalate in the cytosol. 2-(2'-methylthio)ethylmalate hydroxymutase (EC 5.4.4.-), encoded by lbj:LBJ_1913.
- 2-(7'-Methylthio)heptylmalate <-> 3-(7'-Methylthio)heptylmalate in the cytosol. 2-(3'-methylthio)heptylmalate hydroxymutase (EC 5.4.4.-), encoded by lbj:LBJ_1913.
- 2-(4'-Methylthio)butylmalate <-> 3-(4'-Methylthio)butylmalate in the cytosol. 2-(3'-methylthio)butylmalate hydroxymutase (EC 5.4.4.-), encoded by lbj:LBJ_1913.
- 2-(5'-Methylthio)pentylmalate <-> 3-(5'-Methylthio)pentylmalate in the cytosol. 2-(3'-methylthio)pentylmalate hydroxymutase (EC 5.4.4.-), encoded by lbj:LBJ_1913.
- 2-(6'-Methylthio)hexylmalate <-> 3-(6'-Methylthio)hexylmalate in the cytosol. 2-(3'-methylthio)hexylmalate hydroxymutase (EC 5.4.4.-), encoded by lbj:LBJ_1913.
- 2-(3'-Methylthio)propylmalate <-> 3-(3'-Methylthio)propylmalate in the cytosol. 2-(3'-methylthio)propylmalate hydroxymutase (EC 5.4.4.-), encoded by lbj:LBJ_1913.